GCA_003269275.1 (dienerlab/2026_strain_course): 4-coumarate degradation (aerobic)
Organism: an organism or community that the file does not name
3 reactions and 2 genes.

- ATP + CoA + Ferulate => PPi + H+ + AMP + Feruloyl-CoA in the cytosol. Ferulate:CoA ligase (AMP-forming) (EC 6.2.1.34), encoded by QLTS01000002_1_140. KEGG R02194; MetaNetX MNXR99582.
- H2O + NAD + Vanillin => 2 H+ + NADH + Vanillate in the cytosol. vanillin:NAD oxidoreductase (EC 1.2.1.67), encoded by QLTS01000010_1_41. KEGG R05699; MetaNetX MNXR105208.
- H2O + NAD + Protocatechualdehyde <=> H+ + NADH + Protocatechuate in the cytosol. Vanillin: NAD oxidoreductase (34dhbald) (EC 1.2.1.67), encoded by QLTS01000010_1_41.

Genes: QLTS01000002_1_140, QLTS01000010_1_41